Path2Models BMID000000142595: Fructose and mannose metabolism
Organism: Streptococcus dysgalactiae subsp. equisimilis (strain ATCC 12394 / D166B)
13 reactions and 20 genes.
The model assigns no subsystems; reactions are grouped by the KEGG pathway of their KEGG reaction, so a group may be only a fragment of its pathway. Arrows are two-way because the pipeline did not curate directions.

- D-fructofuranose 1,6-bisphosphate(4-) <-> D-glyceraldehyde 3-phosphate + glycerone phosphate in the intracellular. D-fructose-1,6-bisphosphate D-glyceraldehyde-3-phosphate-lyase (glycerone-phosphate-forming) (EC 4.1.2.13), encoded by SDE12394_01450 or SDE12394_01570. KEGG R01068, R01070.
- glycerone phosphate <-> D-glyceraldehyde 3-phosphate in the intracellular. D-glyceraldehyde-3-phosphate aldose-ketose-isomerase (EC 5.3.1.1), encoded by SDE12394_01455 or SDE12394_03375. KEGG R01015.
- D-glyceraldehyde + glycerone phosphate <-> D-fructofuranose 1-phosphate(2-) in the intracellular. D-Fructose 1-phosphate D-glyceraldehyde-3-phosphate-lyase (EC 4.1.2.13), encoded by SDE12394_01450 or SDE12394_01570. KEGG R02568.
- 2 H(+) + Protein histidine + D-fructofuranose 1-phosphate(2-) <-> beta-D-fructofuranose + Protein N(pi)-phospho-L-histidine in the intracellular. Protein-N(pai)-phosphohistidine:sugar N(pai)-phosphotransferase (EC 2.7.1.69), encoded by SDE12394_04370. KEGG R03232.
- 2 H(+) + D-mannopyranose 6-phosphate(2-) + Protein histidine <-> D-mannopyranose + Protein N(pi)-phospho-L-histidine in the intracellular. Protein-N(pai)-phosphohistidine:sugar N(pai)-phosphotransferase (EC 2.7.1.69), encoded by SDE12394_03685 or SDE12394_03690 or SDE12394_03695 or SDE12394_03700 or SDE12394_06355 or SDE12394_06360 or SDE12394_06365 or SDE12394_06370 or SDE12394_08925 or SDE12394_08930 or SDE12394_08935. KEGG R02630.
- H(+) + D-mannopyranose 6-phosphate(2-) + ADP <-> D-mannopyranose + ATP in the intracellular. ATP:D-mannose 6-phosphotransferase (EC 2.7.1.1, 2.7.1.7), encoded by SDE12394_03685 or SDE12394_03690 or SDE12394_03695 or SDE12394_03700 or SDE12394_06355 or SDE12394_06360 or SDE12394_06365 or SDE12394_06370 or SDE12394_08925 or SDE12394_08930 or SDE12394_08935. KEGG R01326.
- H(+) + ADP + beta-D-fructofuranose 6-phosphate(2-) <-> beta-D-fructofuranose + ATP in the intracellular. ATP:D-fructose 6-phosphotransferase (EC 2.7.1.1, 2.7.1.4), encoded by SDE12394_09260. KEGG R00760, R00867.
- H(+) + ADP + D-fructofuranose 1-phosphate(2-) <-> beta-D-fructofuranose + ATP in the intracellular. ATP:D-fructose 1-phosphotransferase (EC 2.7.1.3), encoded by SDE12394_04370. KEGG R00866.
- H(+) + D-fructofuranose 1,6-bisphosphate(4-) + ADP <-> ATP + D-fructofuranose 1-phosphate(2-) in the intracellular. ATP:D-fructose-1-phosphate 6-phosphotransferase (EC 2.7.1.56), encoded by SDE12394_04365. KEGG R02071.
- H(+) + D-fructofuranose 1,6-bisphosphate(4-) + ADP <-> ATP + beta-D-fructofuranose 6-phosphate(2-) in the intracellular. ATP:D-fructose-6-phosphate 1-phosphotransferase (EC 2.7.1.11), encoded by SDE12394_06085. KEGG R00756, R04779.
- beta-D-fructofuranose 6-phosphate(2-) <-> D-mannopyranose 6-phosphate(2-) in the intracellular. D-mannose-6-phosphate aldose-ketose-isomerase (EC 5.3.1.8), encoded by SDE12394_09255. KEGG R00772, R01819.
- H2O + D-fructofuranose 1,6-bisphosphate(4-) <-> beta-D-fructofuranose 6-phosphate(2-) + phosphate in the intracellular. D-Fructose-1,6-bisphosphate 1-phosphohydrolase (EC 3.1.3.11), encoded by SDE12394_06085. KEGG R00762, R04780.
- H(+) + D-fructofuranose 1,6-bisphosphate(4-) + phosphate <-> diphosphate(3-) + beta-D-fructofuranose 6-phosphate(2-) in the intracellular. diphosphate:D-fructose-6-phosphate 1-phosphotransferase (EC 2.7.1.90), encoded by SDE12394_06085. KEGG R00764, R02073.

Genes: SDE12394_01450, SDE12394_01570, SDE12394_01455, SDE12394_03375, SDE12394_06085, SDE12394_04370, SDE12394_03685, SDE12394_03690, SDE12394_03695, SDE12394_03700, SDE12394_06355, SDE12394_06360, SDE12394_06365, SDE12394_06370, SDE12394_08925, SDE12394_08930, SDE12394_08935, SDE12394_09260, SDE12394_09255, SDE12394_04365